BY (cumbof/muODE): L-leucine biosynthesis
Organism: an organism or community that the file does not name
11 reactions and 7 genes.

- NAD + D-erythro-3-Methylmalate → CO2 + NADH + 2-Oxobutyrate in the cytosol. (2R,3S)-3-methylmalate:NAD+ oxidoreductase (EC 1.1.1.85), encoded by CM170637_1_4907.
- 2-Oxoglutarate + L-Leucine ⇌ L-Glutamate + 4MOP in the cytosol. L-Leucine:2-oxoglutarate aminotransferase (EC 2.6.1.42), encoded by CM170637_1_239.
- 2-Oxoglutarate + L-Valine ⇌ L-Glutamate + 3-Methyl-2-oxobutanoate in the cytosol. L-Valine:2-oxoglutarate aminotransferase (EC 2.6.1.42), encoded by CM170637_1_239.
- 2-Oxoglutarate + L-Isoleucine ⇌ L-Glutamate + 3MOP in the cytosol. L-Isoleucine:2-oxoglutarate aminotransferase (EC 2.6.1.42), encoded by CM170637_1_239.
- H2O + Acetyl-CoA + 3-Methyl-2-oxobutanoate → H+ + CoA + 2-Isopropylmalate in the cytosol. acetyl-CoA:3-methyl-2-oxobutanoate C-acetyltransferase (thioester-hydrolysing, carboxymethyl-forming) (EC 2.3.3.13), encoded by CM170637_1_4908 or CM170637_1_4911.
- 2-Isopropylmalate ⇌ H2O + 2-Isopropylmaleate in the cytosol. 2-Isopropylmalate hydro-lyase (EC 4.2.1.33), encoded by CM170637_1_4909 and (CM170637_1_4910 or CM170637_1_4982).
- 3-Isopropylmalate ⇌ H2O + 2-Isopropylmaleate in the cytosol. 3-Isopropylmalate hydro-lyase (EC 4.2.1.33), encoded by CM170637_1_4909 and (CM170637_1_4910 or CM170637_1_4982).
- 2-Isopropylmalate ⇌ 3-Isopropylmalate in the cytosol. 3-isopropylmalate dehydratase (EC 4.2.1.33), encoded by CM170637_1_4909 and (CM170637_1_4910 or CM170637_1_4982).
- NAD + 3-Isopropylmalate ⇌ H+ + NADH + 2-isopropyl-3-oxosuccinate in the cytosol. 3-Isopropylmalate:NAD+ oxidoreductase (EC 1.1.1.85), encoded by CM170637_1_4907.
- H+ + 2-isopropyl-3-oxosuccinate → CO2 + 4MOP in the cytosol. 2-Oxo-4-methyl-3-carboxypentanoate decarboxylation (EC 1.1.1.85), no gene assigned.
- NAD + 3-Isopropylmalate → CO2 + NADH + 4MOP in the cytosol. 3-isopropylmalate dehydrogenase (EC 1.1.1.85), encoded by CM170637_1_4907.

Genes: CM170637_1_4907, CM170637_1_239, CM170637_1_4908, CM170637_1_4911, CM170637_1_4909, CM170637_1_4910, CM170637_1_4982